3-hydroxypropanoate cycle in an organism or community that the file does not name
Subsystem of GCA_003086385 (mjrimon/Sulfolobus-panGEM), a genome-scale metabolic model of an organism or community that the file does not name. It holds 3 reactions and 3 genes.
The model file names no subsystems; reactions are grouped by the subsystem or pathway that their identifiers have in BiGG, VMH, KEGG or MetaCyc, so a group may be only a fragment of its pathway.

1. 3-hydroxypropionate:NADP+ oxidoreductase, EC 1.1.1.298
   H+ + NADPH + 3-Oxopropanoate -> NADP + Hydracrylic acid  (cytosol)
   Genes: gp_WP_011278437_1

2. 3-hydroxypropionate:CoA ligase (AMP-forming), EC 6.2.1.36
   ATP + CoA + Hydracrylic acid -> PPi + AMP + 3-Hydroxypropanoyl-CoA  (cytosol)
   Genes: gp_WP_062421136_1

3. 3-Hydroxypropionyl-CoA hydro-lyase, EC 4.2.1.116
   3-Hydroxypropanoyl-CoA <-> H2O + Acrylyl-CoA  (cytosol)
   Genes: gp_WP_011278446_1 and gp_WP_011278437_1